# De Novo Triacylglycerol Biosynthesis TG(16:1(9Z)/24:0/20:3(8Z,11Z,14Z)) (PW141854)

Organism: Mus musculus
Category: Metabolic
Propagated by homology from PW033832

## Description
A triglyceride (TG, triacylglycerol, TAG, or triacylglyceride) is an ester derived from glycerol and three fatty acids. Triglycerides are the main constituents of body fat in humans and other animals, as well as vegetable fat. They are also present in the blood to enable the bidirectional transference of adipose fat and blood glucose from the liver, and are a major component of human skin oils. (Wikipedia) De novo biosynthesis of triglycerides is also known as the phosphatidic acid pathway, and it is mainly associated with the liver and adipose tissue. All membrane-localized enzymes are coloured dark green in the image. First, dihydroxyacetone phosphate (or glycerone phosphate) from glycolysis is used by the cytosolic enzyme glycerol-3-phosphate dehydrogenase [NAD(+)] to synthesize sn-glycerol 3-phosphate. Second, the mitochondrial outer membrane enzyme glycerol-3-phosphate acyltransferase esterifies an acyl-group to the sn-1 position of sn-glycerol 3-phosphate to form 1-acyl-sn-glycerol 3-phosphate (lysophosphatidic acid or LPA). The next three steps are localized to the endoplasmic reticulum membrane. The enzyme 1-acyl-sn-glycerol-3-phosphate acyltransferase converts LPA into phosphatidic acid (1,2-diacyl-sn-glycerol 3-phosphate) by esterifying an acyl-group to the sn-2 position of the glycerol backbone. Next, magnesium-dependent phosphatidate phosphatase catalyzes the conversion of phosphatidic acid into diacylglycerol. Last, the enzyme diacylglycerol O-acyltransferase synthesizes triacylglycerol from diacylglycerol and a fatty acyl-CoA.

## Reactions among these elements
1. Dihydroxyacetone phosphate + NADH => Glycerol 3-phosphate + NAD; catalyst: Glycerol-3-phosphate dehydrogenase [NAD(+)], cytoplasmic (Gpd1)
2. Palmitoleyl-CoA + Glycerol 3-phosphate => Coenzyme A + LysoPA(16:1(9Z)/0:0); catalyst: Glycerol-3-phosphate acyltransferase (Gpam), glycerol-3-phosphate acyltransferase
3. LysoPA(16:1(9Z)/0:0) + Tetracosanoyl-CoA   => Coenzyme A + PA(16:1(9Z)/24:0); catalyst: 1-Acyl-sn-glycerol-3-phosphate acyltransferase (Agpat2)
4. PA(16:1(9Z)/24:0) + Water => DG(16:1(9Z)/24:0/0:0) + Phosphate; catalyst: Phosphatidate phosphatase (Lpin1)
5. DG(16:1(9Z)/24:0/0:0) + Dihomo-γ-Linolenoyl-CoA => TG(16:1(9Z)/24:0/20:3(8Z,11Z,14Z)) + Coenzyme A; catalyst: Diacylglycerol O-acyltransferase

## Proteins
Glycerol-3-phosphate dehydrogenase [NAD(+)], cytoplasmic (Gpd1, P13707); Glycerol-3-phosphate dehydrogenase [NAD(+)], cytoplasmic (Gpd1, Q5DTS5); Glycerol-3-phosphate acyltransferase; 1-acyl-sn-glycerol-3-phosphate acyltransferase

## Genes in the diagram
Gpam, Agpat1, Lpin1, Dgat1

## Metabolites
Coenzyme A; DG(16:1(9Z)/24:0/0:0); Dihomo-γ-Linolenoyl-CoA; Dihydroxyacetone phosphate; Glycerol 3-phosphate; Hydrogen Ion; LysoPA(16:1(9Z)/0:0); NAD; NADH; PA(16:1(9Z)/24:0); Palmitoleyl-CoA; Phosphate; Tetracosanoyl-CoA  ; TG(16:1(9Z)/24:0/20:3(8Z,11Z,14Z)); Water